A KEGG organism pathway
Organism: Corynebacterium pseudotuberculosis CS_10 (Prokaryotes > Bacteria > Actinomycetota > Corynebacterium)
Derived from the reference map by orthology, which does not show that the pathway is active here.

[Reaction sequence 1]
1. 5-Phospho-alpha-D-ribose 1-diphosphate <=> 1-(5-Phospho-D-ribosyl)-ATP. 1-(5-Phospho-D-ribosyl)-ATP + Diphosphate <=> ATP + 5-Phospho-alpha-D-ribose 1-diphosphate (R01071, EC 2.4.2.17). Catalysed by ATP phosphoribosyltransferase: CPTB_02146.
2. 1-(5-Phospho-D-ribosyl)-ATP => Phosphoribosyl-AMP. 1-(5-Phospho-D-ribosyl)-ATP + H2O <=> Phosphoribosyl-AMP + Diphosphate (R04035, EC 3.6.1.31). Catalysed by phosphoribosyl-ATP pyrophosphohydrolase: CPTB_02145.
3. Phosphoribosyl-AMP => 5-(5-Phospho-D-ribosylaminoformimino)-1-(5-phosphoribosyl)-imidazole-4-carboxamide. Phosphoribosyl-AMP + H2O <=> 5-(5-Phospho-D-ribosylaminoformimino)-1-(5-phosphoribosyl)-imidazole-4-carboxamide (R04037, EC 3.5.4.19). Catalysed by phosphoribosyl-AMP cyclohydrolase: CPTB_01826.
4. 5-(5-Phospho-D-ribosylaminoformimino)-1-(5-phosphoribosyl)-imidazole-4-carboxamide <=> N-(5'-Phospho-D-1'-ribulosylformimino)-5-amino-1-(5''-phospho-D-ribosyl)-4-imidazolecarboxamide (R04640, EC 5.3.1.16). Catalysed by phosphoribosyl isomerase A: CPTB_01822.
5. N-(5'-Phospho-D-1'-ribulosylformimino)-5-amino-1-(5''-phospho-D-ribosyl)-4-imidazolecarboxamide => D-erythro-1-(Imidazol-4-yl)glycerol 3-phosphate. N-(5'-Phospho-D-1'-ribulosylformimino)-5-amino-1-(5''-phospho-D-ribosyl)-4-imidazolecarboxamide + L-Glutamine <=> D-erythro-1-(Imidazol-4-yl)glycerol 3-phosphate + 1-(5'-Phosphoribosyl)-5-amino-4-imidazolecarboxamide + L-Glutamate (R04558, EC 4.3.2.10). Catalysed by imidazole glycerol-phosphate synthase subunit HisF: CPTB_01824; imidazole glycerol-phosphate synthase subunit HisH: CPTB_01821.
6. D-erythro-1-(Imidazol-4-yl)glycerol 3-phosphate => 3-(Imidazol-4-yl)-2-oxopropyl phosphate. D-erythro-1-(Imidazol-4-yl)glycerol 3-phosphate <=> 3-(Imidazol-4-yl)-2-oxopropyl phosphate + H2O (R03457, EC 4.2.1.19). Catalysed by imidazoleglycerol-phosphate dehydratase: CPTB_01817.
7. 3-(Imidazol-4-yl)-2-oxopropyl phosphate <=> L-Histidinol phosphate. L-Histidinol phosphate + 2-Oxoglutarate <=> 3-(Imidazol-4-yl)-2-oxopropyl phosphate + L-Glutamate (R03243, EC 2.6.1.9). Catalysed by histidinol-phosphate aminotransferase: CPTB_00884, CPTB_01676, CPTB_01816.
8. L-Histidinol phosphate => L-Histidinol. L-Histidinol phosphate + H2O <=> L-Histidinol + Orthophosphate (R03013, EC 3.1.3.15). Catalysed by histidinol-phosphatase: CPTB_00409.
9. L-Histidinol => L-Histidinal. L-Histidinol + NAD+ <=> L-Histidinal + NADH + H+ (R03012, EC 1.1.1.23). Catalysed by histidinol dehydrogenase: CPTB_01815.
10. L-Histidinal => L-Histidine. L-Histidinal + H2O + NAD+ <=> L-Histidine + NADH + H+ (R01163, EC 1.1.1.23). Catalysed by histidinol dehydrogenase: CPTB_01815.

This pathway is Histidine metabolism - Corynebacterium pseudotuberculosis CS_10.
KEGG pathway cpsu00340
Class: Metabolism > Amino acid metabolism

[Modules complete in this genome]
- Histidine biosynthesis, PRPP => histidine (M00026)
